AAA024D14_SEED_model (joshamilton/Hamilton_acI_2017): Valine, leucine and isoleucine biosynthesis
Organism: an organism or community that the file does not name
8 reactions and 5 genes.
The model file names no subsystems; reactions are grouped by the subsystem or pathway that their identifiers have in BiGG, VMH, KEGG or MetaCyc, so a group may be only a fragment of its pathway.

1. 2 3 Dihydroxy 3 methylpentanoate hydro lyase (rxn03437_c0), EC 4.2.1.9
   2,3-Dihydroxy-3-methylvalerate => 3MOP + H2O  (cytosol_0)
   Genes: AAA024D14_CDS_1165

2. 3-Isopropylmalate:NAD+ oxidoreductase (rxn03062_c0), EC 1.1.1.85
   NAD + 3-Isopropylmalate <=> 2-isopropyl-3-oxosuccinate + H+ + NADH  (cytosol_0)
   Genes: AAA024D14_CDS_1169

3. 2-Oxo-4-methyl-3-carboxypentanoate decarboxylation (rxn01208_c0)
   2-isopropyl-3-oxosuccinate + H+ => CO2 + 4MOP  (cytosol_0)
   Genes: unknown gene

4. 2 3 Dihydroxy 3 methylpentanoate NADP oxidoreductase (rxn03435_c0), EC 1.1.1.86
   NADP + 2,3-Dihydroxy-3-methylvalerate <=> H+ + (R)-3-Hydroxy-3-methyl-2-oxopentanoate + NADPH  (cytosol_0)
   Genes: AAA024D14_CDS_1168

5. (S)-2-Aceto-2-hydroxybutanoate:NADP+ oxidoreductase (isomerizing) (rxn03436_c0), EC 5.4.99.3
   2-Aceto-2-hydroxybutanoate <=> (R)-3-Hydroxy-3-methyl-2-oxopentanoate  (cytosol_0)
   Genes: AAA024D14_CDS_1168

6. 2-Isopropylmalate hydro-lyase (rxn02789_c0), EC 4.2.1.33
   2-Isopropylmalate <=> 2-Isopropylmaleate + H2O  (cytosol_0)
   Genes: AAA024D14_CDS_848 or AAA024D14_CDS_849

7. 3-Isopropylmalate hydro-lyase (rxn02811_c0), EC 4.2.1.33
   3-Isopropylmalate <=> 2-Isopropylmaleate + H2O  (cytosol_0)
   Genes: AAA024D14_CDS_849 and AAA024D14_CDS_848

8. 2 3 Dihydroxy 3 methylbutanoate NADP oxidoreductase (rxn03068_c0), EC 1.1.1.86
   NADP + 2,3-Dihydroxy-isovalerate <=> H+ + 2-Oxo-3-hydroxyisovalerate + NADPH  (cytosol_0)
   Genes: AAA024D14_CDS_1168

Genes: AAA024D14_CDS_1165, AAA024D14_CDS_1169, AAA024D14_CDS_1168, AAA024D14_CDS_848, AAA024D14_CDS_849